AGORA2 Bacillus thuringiensis serovar pulsiensis BGSC 4CC1, a genome-scale metabolic model of Bacillus thuringiensis serovar pulsiensis BGSC 4CC1: subsystems with one or two reactions

1. Salicylate hydroxylase (EC 1.14.13.1)
   1-Hydroxy-2-naphthoate + 2 H+ + NADH + O2 -> 1,2-Naphthalenediol + CO2 + H2O + NAD+  (cytosol)
   Genes: BTHUR0012_RS10440
2. salicylate,NADH:oxygen oxidoreductase (1-hydroxylating, decarboxylating), EC 1.14.13.1
   H+ + NADH + O2 + Salicylic acid, o-Hydroxybenzoic acid -> Catechol + CO2 + H2O + NAD+  (cytosol)
   Genes: BTHUR0012_RS10440
Subsystem: Polycyclic aromatic hydrocarbon degradation

1. 4-oxalocrotonate tautomerase, EC 5.3.2.6
   2-Hydroxymuconate <-> 4-Oxalocrotonate  (cytosol)
   Genes: BTHUR0012_RS26575 or BTHUR0012_RS16680 or BTHUR0012_RS09995
Subsystem: Benzoate degradation

1. 3-Hydroxypropionyl-CoA hydro-lyase
   3-hydroxypropanoyl-CoA(4-) <-> H2O + acryloyl-CoA(4-)  (cytosol)
   Genes: BTHUR0012_RS21860
Subsystem: Carbon fixation pathways in prokaryotes

1. 4-Nitrophenyl phosphate phosphohydrolase, EC 3.1.3.1, 3.1.3.2, 3.1.3.41
   4-nitrophenyl phosphate(2-) + H2O -> H+ + phosphate + 4-Hydroxynitrobenzene, p-Nitrophenol  (cytosol)
   Genes: BTHUR0012_RS21255 or BTHUR0012_RS14695
2. Acylamide aminohydrolase, EC 3.5.1.4
   Benzamide + H2O -> benzoate + Ammonium  (cytosol)
   Genes: BTHUR0012_RS20430
Subsystem: Aminobenzoate degradation

1. 2 aminoethylphosphonate pyruvate transaminase, EC 2.6.1.37
   (2-Aminoethyl)phosphonate + Pyruvate -> L-alanine + Phosphonoacetaldehyde  (cytosol)
   Genes: BTHUR0012_RS06510
Subsystem: Phosphonate and phosphinate metabolism

1. Alanyl Aminopeptidase (Cys-Gly), EC 3.4.11.1, 3.4.11.2, 3.4.11.23, 3.4.13.-, 3.4.13.18
   L-cysteinylglycine + H2O -> L-cysteine + Glycine  (cytosol)
   Genes: (BTHUR0012_RS07725 or BTHUR0012_RS26045 or BTHUR0012_RS00630) or BTHUR0012_RS24260 or (BTHUR0012_RS19220 or BTHUR0012_RS19595) or BTHUR0012_RS11920
2. Gamma-glutamyltransferase, EC 2.3.2.2
   L-cysteinylglycine + L-glutamate -> Reduced glutathione + H2O  (cytosol)
Subsystem: Glutathione metabolism

1. Cytochrome Cbb3 oxidase (Ubiquinol), EC 1.10.3.10
   4 H+ [cytosol] + 0.5 O2 [cytosol] + Ubiquinol-8 [cytosol] -> H2O [cytosol] + 4 H+ [extracellular space] + Ubiquinone-8 [cytosol]
   Genes: 527028.3.5137_5.peg or 527028.3.5138_6.peg or 527028.3.5139_7.peg or 527028.3.5140_8.peg
2. Inorganic Diphosphatase, EC 3.6.1.1
   H2O + Diphosphate -> H+ + 2 phosphate  (cytosol)
   Genes: BTHUR0012_RS12865
Subsystem: Oxidative phosphorylation

1. Glucose-1-Phosphate Thymidylyltransferase, EC 2.7.7.24
   dTTP + D-Glucose 1-phosphate + H+ -> dTDP-glucose(2-) + Diphosphate  (cytosol)
   Genes: BTHUR0012_RS05970
2. DTDPglucose 4, 6-Dehydratase, EC 4.2.1.46
   dTDP-glucose(2-) -> dTDP-4-dehydro-6-deoxy-alpha-D-glucose(2-) + H2O  (cytosol)
   Genes: BTHUR0012_RS05980 or BTHUR0012_RS02375
Subsystem: Nucleotide sugar metabolism

1. B-galactosidase (Lactulose)
   H2O + Lactulose -> D-Fructose + D-Galactose  (cytosol)
   Genes: 527028.3.1337_15.peg
Subsystem: Heparan sulfate degradation

1. glutamyl-tRNA reductase, EC 1.2.1.70
   L-Glutamyl-tRNA(Glu) + H+ + NADPH -> L-Glutamate 1-semialdehyde + NADP+ + tRNA (Glu)  (cytosol)
   Genes: BTHUR0012_RS22150
2. Glutamyl-tRNA synthetase, EC 6.1.1.17
   ATP + L-glutamate + tRNA (Glu) -> AMP + L-Glutamyl-tRNA(Glu) + Diphosphate  (cytosol)
   Genes: BTHUR0012_RS00405
Subsystem: tRNA Charging

1. L-gulono-1,4-lactone oxidase (EC 1.1.3.8)
   L-ascorbate + H+ <-> L-xylo-Hexulonolactone  (cytosol)
   Genes: BTHUR0012_RS03315
2. L-gulono-1,4-lactone oxidase (EC 1.1.3.8)
   L-gulono-1,4-lactone + O2 -> Hydrogen peroxide + L-xylo-Hexulonolactone  (cytosol)
   Genes: BTHUR0012_RS03315
Subsystem: Ascorbate and aldarate metabolism

1. Carboxylic Acid Dissociation, EC 4.2.1.1
   CO2 + H2O <-> H+ + Bicarbonate  (cytosol)
   Genes: BTHUR0012_RS15090 or BTHUR0012_RS23660
Subsystem: Miscellaneous

1. Cystathionine Gamma-Lyase, EC 4.4.1.1
   H2O + selenomethionine <-> 2-Oxobutanoate + Methaneselenol + Ammonium  (cytosol)
   Genes: 527028.3.5699.peg
Subsystem: Selenoamino acid metabolism

1. isochorismatase, EC 3.3.2.1
   H2O + Isochorismate -> 2,3-Dihydro-2,3-dihydroxybenzoate + Pyruvate  (cytosol)
   Genes: BTHUR0012_RS13710 or BTHUR0012_RS01610 or BTHUR0012_RS16255 or BTHUR0012_RS07860 or BTHUR0012_RS13715 or BTHUR0012_RS21170
2. Isochorismate pyruvate-lyase (salicylate-forming), EC 4.1.99.-
   Isochorismate -> Pyruvate + Salicylic acid, o-Hydroxybenzoic acid  (cytosol)
   Genes: BTHUR0012_RS20690
Subsystem: Biosynthesis of siderophore group nonribosomal peptides

1. Isopentenyl-Diphosphate D-Isomerase, EC 5.3.3.2
   Isopentenyl diphosphate <-> Dimethylallyl diphosphate  (cytosol)
   Genes: BTHUR0012_RS07390
Subsystem: Squalene and cholesterol synthesis

1. nitric oxide dioxygenase, EC 1.14.12.17
   NADH + 2 Nitric oxide + 2 O2 -> H+ + NAD+ + 2 Nitrate  (cytosol)
   Genes: 527028.3.2549_88.peg
2. nitric oxide dioxygenase, EC 1.14.12.17
   NADPH + 2 Nitric oxide + 2 O2 -> H+ + NADP+ + 2 Nitrate  (cytosol)
   Genes: 527028.3.2549_88.peg
Subsystem: Nitrogen metabolism

1. phosphonoacetaldehyde hydrolase, EC 3.11.1.1
   H2O + Phosphonoacetaldehyde -> Acetaldehyde + phosphate  (cytosol)
   Genes: BTHUR0012_RS06505
Subsystem: Aminophosphonate metabolism

1. RE1944, EC 2.3.1.65
   ATP + Lipoate <-> lipoyl-AMP(1-) + Diphosphate  (cytosol)
   Genes: BTHUR0012_RS05365
Subsystem: Lipoate metabolism

1. S-(hydroxymethyl)glutathione:NADP+ oxidoreductase, EC 1.1.1.284
   S-(hydroxymethyl)glutathione(1-) + NADP+ <-> S-formylglutathionate(1-) + H+ + NADPH  (cytosol)
   Genes: BTHUR0012_RS14960
Subsystem: Methane metabolism

1. sucrose hydrolyzing enzyme, EC 3.2.1.26
   H2O + Sucrose -> D-Fructose + D-glucose  (cytosol)
   Genes: BTHUR0012_RS20535
Subsystem: Plant polysaccharide degradation

1. Thiazole tautomerase (TenI)
   2-[(2R,5Z)-2-Carboxy-4-methylthiazol-5(2H)-ylidene]ethyl phosphate <-> 4-Methyl-5-[2-(phosphonooxy)ethyl]-1,3-thiazole-2-carboxylate  (cytosol)
   Genes: 527028.3.1469_3.peg
Subsystem: Zeatin biosynthesis

1. Peptide-methionine thioredoxin-disulfide S-oxidoreductase
   H2O + Peptide-L-methionine + Oxidized thioredoxin <-> Peptide-L-methionine (R)-S-oxide + Reduced thioredoxin  (cytosol)
   Genes: BTHUR0012_RS26880
Subsystem: Others